2702.181 (emmamglass/Gardnerella_Pangenome): Terpenoid backbone biosynthesis
Organism: Gardnerella vaginalis
9 reactions and 6 genes.
The model file names no subsystems; reactions are grouped by the subsystem or pathway that their identifiers have in BiGG, VMH, KEGG or MetaCyc, so a group may be only a fragment of its pathway.
The model names genes by KEGG entries, such as gva:HMPREF0424_0360. These are probably homologs, not this organism's own genes.

- Mevalonic acid + 2 NAD + CoA <=> HMG-CoA + 2 NADH + 2 H+ in the cytosol. Hydroxymethylglutaryl-Coa Reductase (EC 1.1.1.88), encoded by gva:HMPREF0424_0360.
- S-Farnesyl protein + H2O <=> Peptide + Protein C-terminal S-farnesyl-L-cysteine in the cytosol. CAAX protease (EC 3.4.22.-, 3.4.24.84), encoded by pab:PAB0555.
- 1-Hydroxy-2-methyl-2-butenyl 4-diphosphate + NADH + H+ => H2O + NAD + DMAPP in the cytosol. (E)-4-hydroxy-3-methylbut-2-en-1-yl diphosphate reductase (EC 1.17.1.2), encoded by tfr:BR63_04245.
- Isopentenyldiphosphate <=> DMAPP in the cytosol. Isopentenylpyrophosphate Isomerase (EC 5.3.3.2), encoded by gva:HMPREF0424_0314.
- Isopentenyldiphosphate + DMAPP => PPi + H+ + Geranyldiphosphate in the cytosol. (2E,6E)-farnesyl diphosphate synthetase (EC 2.5.1.1), encoded by gva:HMPREF0424_0690.
- Geranyldiphosphate + Isopentenyldiphosphate => Farnesyldiphosphate + PPi + H+ in the cytosol. (2E,6E)-farnesyl diphosphate synthase (EC 2.5.1.10), encoded by gva:HMPREF0424_0690.
- Isopentenyldiphosphate + Farnesyldiphosphate => Geranylgeranyl diphosphate + PPi + H+ in the cytosol. Trans,Trans-Farnesyl-Diphosphate:Isopentenyl-Diphosphate Farnesyltranstransferase (EC 2.5.1.29), encoded by gva:HMPREF0424_0690.
- NADPH + H+ + 1-Hydroxy-2-methyl-2-butenyl 4-diphosphate => H2O + NADP + Isopentenyldiphosphate in the cytosol. (E)-4-hydroxy-3-methylbut-2-en-1-yl diphosphate reductase (EC 1.17.1.2), encoded by tfr:BR63_04245.
- trans,trans,cis-Geranylgeranyl diphosphate + 7 Isopentenyldiphosphate => 7 PPi + 7 H+ + Bactoprenyl diphosphate in the cytosol. Di-Trans,Poly-Cis-Decaprenyl-Diphosphate:Isopentenyl-Diphosphate (EC 2.5.1.31), encoded by gvg:HMPREF0421_20508.